Pathway: Biosynthesis of cofactors - Corynebacterium afermentans subsp. lipophilum
KEGG pathway cafe01240
Organism: Corynebacterium afermentans subsp. lipophilum (Prokaryotes > Bacteria > Actinomycetota > Corynebacterium)
The steps and any description are KEGG's general ones. This genome's genes are matched to them by orthology.
Class: Pathway map

[Heme biosynthesis, bacteria, glutamyl-tRNA => coproporphyrin III => heme (module M00926, complete in this genome)]
Step 1: L-Glutamyl-tRNA(Glu) => (S)-4-Amino-5-oxopentanoate. L-Glutamyl-tRNA(Glu) + NADPH + H+ <=> (S)-4-Amino-5-oxopentanoate + tRNA(Glu) + NADP+ (R04109, EC 1.2.1.70). Catalysed by glutamyl-tRNA reductase: hemA (CAFEL_01145).
Step 2: (S)-4-Amino-5-oxopentanoate => 5-Aminolevulinate. 5-Aminolevulinate <=> (S)-4-Amino-5-oxopentanoate (R02272, EC 5.4.3.8). Catalysed by glutamate-1-semialdehyde 2,1-aminomutase: hemL (CAFEL_01210).
Step 3: 5-Aminolevulinate => Porphobilinogen. 2 5-Aminolevulinate <=> Porphobilinogen + 2 H2O (R00036, EC 4.2.1.24). Catalysed by porphobilinogen synthase: hemB (CAFEL_01160).
Step 4: Porphobilinogen => Hydroxymethylbilane. 4 Porphobilinogen + H2O <=> Hydroxymethylbilane + 4 Ammonia (R00084, EC 2.5.1.61). Catalysed by hydroxymethylbilane synthase: hemC (CAFEL_01150).
Step 5: Hydroxymethylbilane => Uroporphyrinogen III. Hydroxymethylbilane <=> Uroporphyrinogen III + H2O (R03165, EC 4.2.1.75). Catalysed by uroporphyrinogen III methyltransferase / synthase: nasF (CAFEL_01155).
Step 6: Uroporphyrinogen III => Coproporphyrinogen III. Uroporphyrinogen III <=> Coproporphyrinogen III + 4 CO2 (R03197, EC 4.1.1.37). Catalysed by uroporphyrinogen decarboxylase: hemE (CAFEL_01180).
Step 7: Coproporphyrinogen III => Coproporphyrin III. Coproporphyrinogen III + 3 Oxygen <=> Coproporphyrin III + 3 Hydrogen peroxide (R04178, EC 1.3.3.15). Catalysed by protoporphyrinogen/coproporphyrinogen III oxidase: hemY (CAFEL_01185).
Step 8: Coproporphyrin III => Fe-coproporphyrin III. Fe-coproporphyrin III + 2 H+ <=> Coproporphyrin III + Fe2+ (R11329, EC 4.99.1.9). Catalysed by protoporphyrin/coproporphyrin ferrochelatase: hemH (CAFEL_05790).
Step 9: Fe-coproporphyrin III => Heme. Fe-coproporphyrin III + 2 Hydrogen peroxide <=> Heme + 2 CO2 + 4 H2O (R11522, EC 1.3.98.5). Catalysed by hydrogen peroxide-dependent heme synthase: CAFEL_06395.

[Tetrahydrofolate biosynthesis, GTP => THF (module M00126, complete in this genome)]
Step 1: GTP => Formamidopyrimidine nucleoside triphosphate. GTP + H2O <=> Formamidopyrimidine nucleoside triphosphate (R00428, EC 3.5.4.16). Catalysed by GTP cyclohydrolase IA: folE (CAFEL_09425).
Step 2: Formamidopyrimidine nucleoside triphosphate => 2,5-Diaminopyrimidine nucleoside triphosphate. Formamidopyrimidine nucleoside triphosphate + H2O <=> 2,5-Diaminopyrimidine nucleoside triphosphate + Formate (R05046, EC 3.5.4.16). Catalysed by GTP cyclohydrolase IA: folE.
Step 3: 2,5-Diaminopyrimidine nucleoside triphosphate <=> 2,5-Diamino-6-(5'-triphosphoryl-3',4'-trihydroxy-2'-oxopentyl)-amino-4-oxopyrimidine (R05048, EC 3.5.4.16). Catalysed by GTP cyclohydrolase IA: folE.
Step 4: 2,5-Diamino-6-(5'-triphosphoryl-3',4'-trihydroxy-2'-oxopentyl)-amino-4-oxopyrimidine => 7,8-Dihydroneopterin 3'-triphosphate. 7,8-Dihydroneopterin 3'-triphosphate + H2O <=> 2,5-Diamino-6-(5'-triphosphoryl-3',4'-trihydroxy-2'-oxopentyl)-amino-4-oxopyrimidine (R04639, EC 3.5.4.16). Catalysed by GTP cyclohydrolase IA: folE.
Step 5: 7,8-Dihydroneopterin 3'-triphosphate => Dihydroneopterin phosphate. Reaction R04638. No gene is listed for this step.
Step 6: Dihydroneopterin phosphate => 7,8-Dihydroneopterin. Reaction R04621. No gene is listed for this step.
  Alternative to steps 5-6: 7,8-Dihydroneopterin 3'-triphosphate => 7,8-Dihydroneopterin. 7,8-Dihydroneopterin 3'-triphosphate + 3 H2O <=> 7,8-Dihydroneopterin + 3 Orthophosphate (R04620, EC 3.1.3.1). Catalysed by alkaline phosphatase D: pld1 (CAFEL_00600), pld2 (CAFEL_04980).
Step 7: 7,8-Dihydroneopterin => 6-(Hydroxymethyl)-7,8-dihydropterin. 7,8-Dihydroneopterin <=> Glycolaldehyde + 6-(Hydroxymethyl)-7,8-dihydropterin (R03504, EC 4.1.2.25). Catalysed by 7,8-dihydroneopterin aldolase/epimerase/oxygenase: folB (CAFEL_09415).
Step 8: 6-(Hydroxymethyl)-7,8-dihydropterin => 6-Hydroxymethyl-7,8-dihydropterin diphosphate. ATP + 6-(Hydroxymethyl)-7,8-dihydropterin <=> AMP + 6-Hydroxymethyl-7,8-dihydropterin diphosphate (R03503, EC 2.7.6.3). Catalysed by 2-amino-4-hydroxy-6-hydroxymethyldihydropteridine diphosphokinase: folK (CAFEL_09410).
Step 9: From the product of step 7: 6-(Hydroxymethyl)-7,8-dihydropterin => Dihydropteroate. 6-(Hydroxymethyl)-7,8-dihydropterin + 4-Aminobenzoate <=> Dihydropteroate + H2O (R03066, EC 2.5.1.15). Catalysed by dihydropteroate synthase: folP2 (CAFEL_09420).
Step 10: From the product of step 8: 6-Hydroxymethyl-7,8-dihydropterin diphosphate => Dihydropteroate. 6-Hydroxymethyl-7,8-dihydropterin diphosphate + 4-Aminobenzoate <=> Diphosphate + Dihydropteroate (R03067, EC 2.5.1.15). Catalysed by dihydropteroate synthase: folP2.
Step 11: Dihydropteroate => Dihydrofolate. ATP + Dihydropteroate + L-Glutamate <=> ADP + Orthophosphate + Dihydrofolate (R02237, EC 6.3.2.12, 6.3.2.17). Catalysed by dihydrofolate synthase / folylpolyglutamate synthase: fgs (CAFEL_08500).
Step 12: Dihydrofolate <=> Tetrahydrofolate. Tetrahydrofolate + NAD+ <=> Dihydrofolate + NADH + H+ (R00936, EC 1.5.1.3). Catalysed by dihydrofolate reductase: folA (CAFEL_03185). Alternatively: Tetrahydrofolate + NADP+ <=> Dihydrofolate + NADPH + H+ (R00939, EC 1.5.1.3). Catalysed by dihydrofolate reductase: folA.

[Coenzyme A biosynthesis, pantothenate => CoA (module M00120, complete in this genome)]
Step 1: Pantothenate => D-4'-Phosphopantothenate. ATP + Pantothenate <=> ADP + D-4'-Phosphopantothenate (R03018, EC 2.7.1.33). Catalysed by type I pantothenate kinase: coaA (CAFEL_03820).
Step 2: D-4'-Phosphopantothenate => (R)-4'-Phosphopantothenoyl-L-cysteine. CTP + D-4'-Phosphopantothenate + L-Cysteine <=> CMP + Diphosphate + (R)-4'-Phosphopantothenoyl-L-cysteine (R04231, EC 6.3.2.5). Catalysed by phosphopantothenoylcysteine decarboxylase / phosphopantothenate---cysteine ligase: coaBC (CAFEL_06065).
Step 3: (R)-4'-Phosphopantothenoyl-L-cysteine => Pantetheine 4'-phosphate. (R)-4'-Phosphopantothenoyl-L-cysteine <=> Pantetheine 4'-phosphate + CO2 (R03269, EC 4.1.1.36). Catalysed by phosphopantothenoylcysteine decarboxylase / phosphopantothenate---cysteine ligase: coaBC.
Step 4: Pantetheine 4'-phosphate => Dephospho-CoA. ATP + Pantetheine 4'-phosphate <=> Diphosphate + Dephospho-CoA (R03035, EC 2.7.7.3). Catalysed by pantetheine-phosphate adenylyltransferase: coaD (CAFEL_05065).
Step 5: Dephospho-CoA => CoA. ATP + Dephospho-CoA <=> ADP + CoA (R00130, EC 2.7.1.24). Catalysed by dephospho-CoA kinase: coaE (CAFEL_05150).

[Biotin biosynthesis, pimeloyl-ACP/CoA => biotin (module M00123, complete in this genome)]
Step 1: Pimeloyl-[acyl-carrier protein] => 8-Amino-7-oxononanoate. Pimeloyl-[acyl-carrier protein] + L-Alanine <=> 8-Amino-7-oxononanoate + Acyl-carrier protein + CO2 (R10124, EC 2.3.1.47). Catalysed by 8-amino-7-oxononanoate synthase: bioF (CAFEL_06635).
Step 2: New starting compound: Pimeloyl-CoA => 8-Amino-7-oxononanoate. Pimeloyl-CoA + L-Alanine <=> 8-Amino-7-oxononanoate + CoA + CO2 (R03210, EC 2.3.1.47). Catalysed by 8-amino-7-oxononanoate synthase: bioF.
Step 3: 8-Amino-7-oxononanoate => 7,8-Diaminononanoate. S-Adenosyl-L-methionine + 8-Amino-7-oxononanoate <=> S-Adenosyl-4-methylthio-2-oxobutanoate + 7,8-Diaminononanoate (R03231, EC 2.6.1.62). Catalysed by adenosylmethionine---8-amino-7-oxononanoate aminotransferase: bioA (CAFEL_03615).
Step 4: 7,8-Diaminononanoate => Dethiobiotin. ATP + 7,8-Diaminononanoate + CO2 <=> ADP + Orthophosphate + Dethiobiotin (R03182, EC 6.3.3.3). Catalysed by dethiobiotin synthetase: bioD (CAFEL_03620).
Step 5: Dethiobiotin => Biotin. Dethiobiotin + Sulfur donor + 2 S-Adenosyl-L-methionine + 2 e- + 2 H+ <=> Biotin + 2 L-Methionine + 2 5'-Deoxyadenosine (R01078, EC 2.8.1.6). Catalysed by biotin synthase: bioB (CAFEL_02250).

[Adenine ribonucleotide biosynthesis, IMP => ADP,ATP (module M00049, complete in this genome)]
Step 1: IMP => N6-(1,2-Dicarboxyethyl)-AMP. GTP + IMP + L-Aspartate <=> GDP + Orthophosphate + N6-(1,2-Dicarboxyethyl)-AMP (R01135, EC 6.3.4.4). Catalysed by adenylosuccinate synthase: purA (CAFEL_09710).
Step 2: N6-(1,2-Dicarboxyethyl)-AMP => AMP. N6-(1,2-Dicarboxyethyl)-AMP <=> Fumarate + AMP (R01083, EC 4.3.2.2). Catalysed by adenylosuccinate lyase: purB (CAFEL_09215).
Step 3: AMP => ADP. ATP + AMP <=> 2 ADP (R00127, EC 2.7.4.3). Catalysed by adenylate kinase: adk (CAFEL_01845).
Step 4: ADP => ATP. ATP + NDP <=> ADP + Nucleoside triphosphate (R00331, EC 2.7.4.6). Catalysed by nucleoside-diphosphate kinase: ndk (CAFEL_08480).

[C1-unit interconversion, prokaryotes (module M00140, complete in this genome)]
Step 1: Tetrahydrofolate => 5,10-Methylenetetrahydrofolate. 5,10-Methylenetetrahydrofolate + Glycine + H2O <=> Tetrahydrofolate + L-Serine (R00945, EC 2.1.2.1). Catalysed by glycine hydroxymethyltransferase: glyA1 (CAFEL_03825).
Step 2: 5,10-Methylenetetrahydrofolate <=> 5,10-Methenyltetrahydrofolate. 5,10-Methylenetetrahydrofolate + NADP+ <=> 5,10-Methenyltetrahydrofolate + NADPH (R01220, EC 1.5.1.5). Catalysed by methylenetetrahydrofolate dehydrogenase (NADP+) / methenyltetrahydrofolate cyclohydrolase: folD (CAFEL_02190).
Step 3: 5,10-Methenyltetrahydrofolate <=> 10-Formyltetrahydrofolate. 5,10-Methenyltetrahydrofolate + H2O <=> 10-Formyltetrahydrofolate + H+ (R01655, EC 3.5.4.9). Catalysed by methylenetetrahydrofolate dehydrogenase (NADP+) / methenyltetrahydrofolate cyclohydrolase: folD.
Step 4: 10-Formyltetrahydrofolate => Tetrahydrofolate. Tetrahydrofolate + Formate + ATP <=> ADP + Orthophosphate + 10-Formyltetrahydrofolate (R00943, EC 6.3.4.3). Catalysed by formate--tetrahydrofolate ligase: fhs (CAFEL_05680).

[Lipoic acid biosynthesis, plants and bacteria, octanoyl-ACP => dihydrolipoyl-E2/H (module M00881, complete in this genome)]
Step 1: Octanoyl-[acp] => [Lipoyl-carrier protein E2]-N6-octanoyl-L-lysine. Octanoyl-[acp] + Lipoyl-carrier protein E2 <=> [Lipoyl-carrier protein E2]-N6-octanoyl-L-lysine + Acyl-carrier protein (R12427, EC 2.3.1.181). Catalysed by lipoyl(octanoyl) transferase: lipB (CAFEL_07630).
Step 2: [Lipoyl-carrier protein E2]-N6-octanoyl-L-lysine => Enzyme N6-(dihydrolipoyl)lysine. [Lipoyl-carrier protein E2]-N6-octanoyl-L-lysine + [Fe-S] cluster scaffold protein carrying a [4Fe-4S]2+ cluster + 2 S-Adenosyl-L-methionine + 2 Reduced [2Fe-2S] ferredoxin + 8 H+ <=> Enzyme N6-(dihydrolipoyl)lysine + [Fe-S] cluster scaffold protein + 2 Hydrogen sulfide + 4 Fe2+ + 2 L-Methionine + 2 5'-Deoxyadenosine + 2 Oxidized [2Fe-2S] ferredoxin (R12423, EC 2.8.1.8). Catalysed by lipoyl synthase: lipA (CAFEL_07635).
Step 3: From the substrate of step 1: Octanoyl-[acp] => [Glycine cleavage system H]-N6-octanoyl-L-lysine. Octanoyl-[acp] + Glycine cleavage system H <=> [Glycine cleavage system H]-N6-octanoyl-L-lysine + Acyl-carrier protein (R12428, EC 2.3.1.181). Catalysed by lipoyl(octanoyl) transferase: lipB.
Step 4: [Glycine cleavage system H]-N6-octanoyl-L-lysine => Dihydrolipoylprotein. [Glycine cleavage system H]-N6-octanoyl-L-lysine + [Fe-S] cluster scaffold protein carrying a [4Fe-4S]2+ cluster + 2 S-Adenosyl-L-methionine + 2 Reduced [2Fe-2S] ferredoxin + 8 H+ <=> Dihydrolipoylprotein + [Fe-S] cluster scaffold protein + 2 Hydrogen sulfide + 4 Fe2+ + 2 L-Methionine + 2 5'-Deoxyadenosine + 2 Oxidized [2Fe-2S] ferredoxin (R12424, EC 2.8.1.8). Catalysed by lipoyl synthase: lipA.

[Heme biosynthesis, plants and bacteria, glutamate => heme (module M00121, partly present)]
Step 1: L-Glutamate => L-Glutamyl-tRNA(Glu). tRNA(Glu) + L-Glutamate + ATP <=> L-Glutamyl-tRNA(Glu) + Diphosphate + AMP (R05578, EC 6.1.1.17). Catalysed by glutamyl-tRNA synthetase: gltX1 (CAFEL_00595), gltX2 (CAFEL_04915).
Step 2: L-Glutamyl-tRNA(Glu) => (S)-4-Amino-5-oxopentanoate. Reaction R04109 (hemA), as in step 1 of module M00926.
Step 3: (S)-4-Amino-5-oxopentanoate => 5-Aminolevulinate. Reaction R02272 (hemL), as in step 2 of module M00926.
Step 4: 5-Aminolevulinate => Porphobilinogen. Reaction R00036 (hemB), as in step 3 of module M00926.
Step 5: Porphobilinogen => Hydroxymethylbilane. Reaction R00084 (hemC), as in step 4 of module M00926.
Step 6: Hydroxymethylbilane => Uroporphyrinogen III. Reaction R03165 (nasF), as in step 5 of module M00926.
Step 7: Uroporphyrinogen III => Coproporphyrinogen III. Reaction R03197 (hemE), as in step 6 of module M00926.
Step 8: Coproporphyrinogen III => Protoporphyrinogen IX. Reaction R03220 or R06895. No gene is listed for this step.
Step 9: Protoporphyrinogen IX => Protoporphyrin. Protoporphyrinogen IX + 3 Oxygen <=> Protoporphyrin + 3 Hydrogen peroxide (R03222, EC 1.3.3.4). Catalysed by protoporphyrinogen/coproporphyrinogen III oxidase: hemY.
Step 10: Protoporphyrin => Heme. Protoporphyrin + Fe2+ <=> Heme + 2 H+ (R00310, EC 4.98.1.1). Catalysed by protoporphyrin/coproporphyrin ferrochelatase: hemH.

[Riboflavin biosynthesis, plants and bacteria, GTP => riboflavin/FMN/FAD (module M00125, partly present)]
Step 1: GTP => 2,5-Diamino-6-(5-phospho-D-ribosylamino)pyrimidin-4(3H)-one. GTP + 4 H2O <=> Formate + 2,5-Diamino-6-(5-phospho-D-ribosylamino)pyrimidin-4(3H)-one + 2 Orthophosphate (R00425, EC 3.5.4.25). Catalysed by 3,4-dihydroxy 2-butanone 4-phosphate synthase / GTP cyclohydrolase II: ribBA (CAFEL_06005).
Step 2: 2,5-Diamino-6-(5-phospho-D-ribosylamino)pyrimidin-4(3H)-one => 5-Amino-6-(5'-phosphoribosylamino)uracil. 2,5-Diamino-6-(5-phospho-D-ribosylamino)pyrimidin-4(3H)-one + H2O <=> 5-Amino-6-(5'-phosphoribosylamino)uracil + Ammonia (R03459, EC 3.5.4.26). Catalysed by diaminohydroxyphosphoribosylaminopyrimidine deaminase / 5-amino-6-(5-phosphoribosylamino)uracil reductase: ribD (CAFEL_06015).
Step 3: 5-Amino-6-(5'-phosphoribosylamino)uracil => 5-Amino-6-(5'-phospho-D-ribitylamino)uracil. 5-Amino-6-(5'-phospho-D-ribitylamino)uracil + NADP+ <=> 5-Amino-6-(5'-phosphoribosylamino)uracil + NADPH + H+ (R03458, EC 1.1.1.193). Catalysed by diaminohydroxyphosphoribosylaminopyrimidine deaminase / 5-amino-6-(5-phosphoribosylamino)uracil reductase: ribD.
Step 4: 5-Amino-6-(5'-phospho-D-ribitylamino)uracil => 5-Amino-6-(1-D-ribitylamino)uracil. Reaction R07280. No gene is listed for this step.
Step 5: New starting compound: D-Ribulose 5-phosphate => L-3,4-Dihydroxybutan-2-one 4-phosphate. D-Ribulose 5-phosphate <=> L-3,4-Dihydroxybutan-2-one 4-phosphate + Formate (R07281, EC 4.1.99.12). Catalysed by 3,4-dihydroxy 2-butanone 4-phosphate synthase / GTP cyclohydrolase II: ribBA.
Step 6: 5-Amino-6-(1-D-ribitylamino)uracil + L-3,4-Dihydroxybutan-2-one 4-phosphate => 6,7-Dimethyl-8-(D-ribityl)lumazine. 5-Amino-6-(1-D-ribitylamino)uracil + L-3,4-Dihydroxybutan-2-one 4-phosphate <=> 6,7-Dimethyl-8-(D-ribityl)lumazine + 2 H2O + Orthophosphate (R04457, EC 2.5.1.78). Catalysed by 6,7-dimethyl-8-ribityllumazine synthase: ribH (CAFEL_06000).
Step 7: 6,7-Dimethyl-8-(D-ribityl)lumazine => Riboflavin. 2 6,7-Dimethyl-8-(D-ribityl)lumazine <=> Riboflavin + 5-Amino-6-(1-D-ribitylamino)uracil (R00066, EC 2.5.1.9). Catalysed by riboflavin synthase: ribE (CAFEL_06010).
Step 8: Riboflavin => FMN. ATP + Riboflavin <=> ADP + FMN (R00549, EC 2.7.1.26). Catalysed by riboflavin kinase / FMN adenylyltransferase: ribF (CAFEL_06805).
Step 9: FMN => FAD. ATP + FMN <=> Diphosphate + FAD (R00161, EC 2.7.7.2). Catalysed by riboflavin kinase / FMN adenylyltransferase: ribF.

[De novo pyrimidine biosynthesis, glutamine (+ PRPP) => UMP (module M00051, partly present)]
Step 1: L-Glutamine => Carbamoyl phosphate. 2 ATP + L-Glutamine + HCO3- + H2O <=> 2 ADP + Orthophosphate + L-Glutamate + Carbamoyl phosphate (R00575, EC 6.3.5.5). Catalysed by carbamoyl-phosphate synthase large subunit: carB2 (CAFEL_06090).
Step 2: Carbamoyl phosphate => N-Carbamoyl-L-aspartate. Carbamoyl phosphate + L-Aspartate <=> Orthophosphate + N-Carbamoyl-L-aspartate (R01397, EC 2.1.3.2). Catalysed by aspartate carbamoyltransferase catalytic subunit: pyrB (CAFEL_06105).
Step 3: N-Carbamoyl-L-aspartate => (S)-Dihydroorotate. (S)-Dihydroorotate + H2O <=> N-Carbamoyl-L-aspartate (R01993, EC 3.5.2.3). Catalysed by dihydroorotase: pyrC (CAFEL_06100).
Step 4: (S)-Dihydroorotate => Orotate. (S)-Dihydroorotate + Quinone <=> Orotate + Hydroquinone (R01868, EC 1.3.5.2). Catalysed by dihydroorotate dehydrogenase: pyrD (CAFEL_05720).
Step 5: Orotate + 5-Phospho-alpha-D-ribose 1-diphosphate => Orotidine 5'-phosphate. Orotidine 5'-phosphate + Diphosphate <=> Orotate + 5-Phospho-alpha-D-ribose 1-diphosphate (R01870, EC 2.4.2.10). Catalysed by orotate phosphoribosyltransferase: pyrE (CAFEL_09745).
Step 6: Orotidine 5'-phosphate => UMP. Orotidine 5'-phosphate <=> UMP + CO2 (R00965, EC 4.1.1.23). Catalysed by orotidine-5'-phosphate decarboxylase: CAFEL_06085.

[Menaquinone biosynthesis, chorismate (+ polyprenyl-PP) => menaquinol (module M00116, partly present)]
Step 1: Chorismate <=> Isochorismate. Reaction R01717. No gene is listed for this step.
Step 2: Isochorismate => 2-Succinyl-5-enolpyruvyl-6-hydroxy-3-cyclohexene-1-carboxylate. Isochorismate + 2-Oxoglutarate <=> 2-Succinyl-5-enolpyruvyl-6-hydroxy-3-cyclohexene-1-carboxylate + CO2 (R08165, EC 2.2.1.9). Catalysed by 2-succinyl-5-enolpyruvyl-6-hydroxy-3-cyclohexene-1-carboxylate synthase: menD (CAFEL_01405).
Step 3: 2-Succinyl-5-enolpyruvyl-6-hydroxy-3-cyclohexene-1-carboxylate => (1R,6R)-6-Hydroxy-2-succinylcyclohexa-2,4-diene-1-carboxylate. Reaction R08166. No gene is listed for this step.
Step 4: (1R,6R)-6-Hydroxy-2-succinylcyclohexa-2,4-diene-1-carboxylate => 2-Succinylbenzoate. 2-Succinylbenzoate + H2O <=> (1R,6R)-6-Hydroxy-2-succinylcyclohexa-2,4-diene-1-carboxylate (R04031, EC 4.2.1.113). Catalysed by o-succinylbenzoate synthase: catB (CAFEL_01390).
Step 5: 2-Succinylbenzoate => 2-Succinylbenzoyl-CoA. ATP + 2-Succinylbenzoate + CoA <=> AMP + Diphosphate + 2-Succinylbenzoyl-CoA (R04030, EC 6.2.1.26). Catalysed by o-succinylbenzoate---CoA ligase: menE (CAFEL_01335).
Step 6: 2-Succinylbenzoyl-CoA => 1,4-Dihydroxy-2-naphthoyl-CoA. 2-Succinylbenzoyl-CoA <=> 1,4-Dihydroxy-2-naphthoyl-CoA + H2O (R07263, EC 4.1.3.36). Catalysed by naphthoate synthase: menB (CAFEL_01380).
Step 7: 1,4-Dihydroxy-2-naphthoyl-CoA => 1,4-Dihydroxy-2-naphthoate. Reaction R07262. No gene is listed for this step.
Step 8: 1,4-Dihydroxy-2-naphthoate + all-trans-Polyprenyl diphosphate => Demethylmenaquinol. all-trans-Polyprenyl diphosphate + 1,4-Dihydroxy-2-naphthoate <=> Demethylmenaquinol + Diphosphate + CO2 (R10757, EC 2.5.1.74). Catalysed by 1,4-dihydroxy-2-naphthoate polyprenyltransferase: menA (CAFEL_01285).
Step 9: Demethylmenaquinol => Menaquinol. Demethylmenaquinol + S-Adenosyl-L-methionine <=> Menaquinol + S-Adenosyl-L-homocysteine (R09736, EC 2.1.1.163). Catalysed by demethylmenaquinone methyltransferase / 2-methoxy-6-polyprenyl-1,4-benzoquinol methylase: ubiE (CAFEL_01450).

[Thiamine biosynthesis, prokaryotes, AIR (+ DXP/glycine) => TMP/TPP (module M00895, partly present)]
Step 1: Sulfur-carrier protein => Adenylyl-[sulfur-carrier protein]. Reaction R07459. No gene is listed for this step.
Step 2: Adenylyl-[sulfur-carrier protein] => Thiocarboxy-[sulfur-carrier protein]. Reaction R07461. No gene is listed for this step.
Step 3: New starting compound: Glycine => Iminoglycine. Glycine + Oxygen <=> Iminoglycine + Hydrogen peroxide (R07463, EC 1.4.3.19). Catalysed by glycine oxidase: thiO (CAFEL_02840).
Step 4: 1-Deoxy-D-xylulose 5-phosphate + Iminoglycine + Thiocarboxy-[sulfur-carrier protein] => 2-[(2R,5Z)-2-Carboxy-4-methylthiazol-5(2H)-ylidene]ethyl phosphate. 1-Deoxy-D-xylulose 5-phosphate + Iminoglycine + Thiocarboxy-[sulfur-carrier protein] <=> 2-[(2R,5Z)-2-Carboxy-4-methylthiazol-5(2H)-ylidene]ethyl phosphate + Sulfur-carrier protein + 2 H2O (R10247, EC 2.8.1.10). Catalysed by thiazole synthase: thiG (CAFEL_02830).
Step 5: 2-[(2R,5Z)-2-Carboxy-4-methylthiazol-5(2H)-ylidene]ethyl phosphate => 2-(2-Carboxy-4-methylthiazol-5-yl)ethyl phosphate. Reaction R09977. No gene is listed for this step.
Step 6: New starting compound: Aminoimidazole ribotide => 4-Amino-2-methyl-5-(phosphooxymethyl)pyrimidine. Aminoimidazole ribotide + S-Adenosyl-L-methionine <=> 4-Amino-2-methyl-5-(phosphooxymethyl)pyrimidine + 5'-Deoxyadenosine + L-Methionine + Formate + CO (R03472, EC 4.1.99.17). Catalysed by phosphomethylpyrimidine synthase: thiC (CAFEL_02890).
Step 7: 4-Amino-2-methyl-5-(phosphooxymethyl)pyrimidine => 4-Amino-5-hydroxymethyl-2-methylpyrimidine diphosphate. ATP + 4-Amino-2-methyl-5-(phosphooxymethyl)pyrimidine <=> ADP + 4-Amino-5-hydroxymethyl-2-methylpyrimidine diphosphate (R04509, EC 2.7.4.7). Catalysed by hydroxymethylpyrimidine/phosphomethylpyrimidine kinase: thiD (CAFEL_01740).
Step 8: 4-Amino-5-hydroxymethyl-2-methylpyrimidine diphosphate + 2-(2-Carboxy-4-methylthiazol-5-yl)ethyl phosphate => Thiamin monophosphate. 4-Amino-5-hydroxymethyl-2-methylpyrimidine diphosphate + 2-(2-Carboxy-4-methylthiazol-5-yl)ethyl phosphate <=> Thiamin monophosphate + Diphosphate + CO2 (R10712, EC 2.5.1.3). Catalysed by thiamine-phosphate pyrophosphorylase: thiE (CAFEL_02845).
Step 9: Thiamin monophosphate => Thiamin diphosphate. ATP + Thiamin monophosphate <=> ADP + Thiamin diphosphate (R00617, EC 2.7.4.16). Catalysed by thiamine-monophosphate kinase: thiL (CAFEL_05040).

[NAD biosynthesis, aspartate => quinolinate => NAD (module M00115, partly present)]
Step 1: L-Aspartate => Iminoaspartate. Reaction R00481 or R07410 or R07407. No gene is listed for this step.
Step 2: Iminoaspartate => Quinolinate. Quinolinate + 2 H2O + Orthophosphate <=> Iminoaspartate + Glycerone phosphate (R04292, EC 2.5.1.72). Catalysed by quinolinate synthase: nadA (CAFEL_04795).
Step 3: Quinolinate => Nicotinate D-ribonucleotide. Nicotinate D-ribonucleotide + Diphosphate + CO2 <=> Quinolinate + 5-Phospho-alpha-D-ribose 1-diphosphate (R03348, EC 2.4.2.19). Catalysed by nicotinate-nucleotide pyrophosphorylase (carboxylating): nadC (CAFEL_04790).
Step 4: Nicotinate D-ribonucleotide => Deamino-NAD+. ATP + Nicotinate D-ribonucleotide <=> Diphosphate + Deamino-NAD+ (R03005, EC 2.7.7.18). Catalysed by nicotinate-nucleotide adenylyltransferase: nadD (CAFEL_08420).
Step 5: Deamino-NAD+ => NAD+. ATP + Deamino-NAD+ + Ammonia <=> AMP + Diphosphate + NAD+ (R00189, EC 6.3.1.5). Catalysed by NAD+ synthase: nadE (CAFEL_08895).

[Pyrimidine ribonucleotide biosynthesis, UMP => UDP/UTP,CDP/CTP (module M00052, partly present)]
Step 1: UMP <=> UDP. ATP + UMP <=> ADP + UDP (R00158, EC 2.7.4.22). Catalysed by uridylate kinase: pyrH (CAFEL_06990).
Step 2: UDP <=> UTP. ATP + UDP <=> ADP + UTP (R00156, EC 2.7.4.6). Catalysed by nucleoside-diphosphate kinase: ndk.
Step 3: UTP => CTP. Reaction R00571 or R00573. No gene is listed for this step.
Step 4: CTP <=> CDP. ATP + CDP <=> ADP + CTP (R00570, EC 2.7.4.6). Catalysed by nucleoside-diphosphate kinase: ndk.

[Pantothenate biosynthesis, valine/L-aspartate => pantothenate (module M00119, partly present)]
Step 1: L-Valine <=> 3-Methyl-2-oxobutanoic acid. L-Valine + 2-Oxoglutarate <=> 3-Methyl-2-oxobutanoic acid + L-Glutamate (R01214, EC 2.6.1.42). Catalysed by branched-chain amino acid aminotransferase: ilvE (CAFEL_07590).
Step 2: 3-Methyl-2-oxobutanoic acid => 2-Dehydropantoate. 5,10-Methylenetetrahydrofolate + 3-Methyl-2-oxobutanoic acid + H2O <=> Tetrahydrofolate + 2-Dehydropantoate (R01226, EC 2.1.2.11). Catalysed by 3-methyl-2-oxobutanoate hydroxymethyltransferase: panB (CAFEL_09770).
Step 3: 2-Dehydropantoate => (R)-Pantoate. Reaction R02472. No gene is listed for this step.
Step 4: New starting compound: L-Aspartate => beta-Alanine. Reaction R00489. No gene is listed for this step.
Step 5: (R)-Pantoate + beta-Alanine => Pantothenate. ATP + (R)-Pantoate + beta-Alanine <=> AMP + Diphosphate + Pantothenate (R02473, EC 6.3.2.1). Catalysed by pantoate--beta-alanine ligase: panC1 (CAFEL_09390), panC2 (CAFEL_09775).

[Further reactions]
  Uroporphyrinogen III => Precorrin 2. 2 S-Adenosyl-L-methionine + Uroporphyrinogen III <=> 2 S-Adenosyl-L-homocysteine + Precorrin 2 (R03194, EC 2.1.1.107). Catalysed by uroporphyrin-III C-methyltransferase: sumT (CAFEL_06905); uroporphyrinogen III methyltransferase / synthase: nasF.
  Sirohydrochlorin => Cobalt-sirohydrochlorin. Sirohydrochlorin + Cobalt ion <=> Cobalt-sirohydrochlorin + 2 H+ (R05807, EC 4.99.1.3). Catalysed by sirohydrochlorin cobaltochelatase: cbiX (CAFEL_09880).
  2-Methoxy-6-all-trans-polyprenyl-1,4-benzoquinol => 5-Methoxy-2-methyl-3-(all-trans-polyprenyl)benzene-1,4-diol. S-Adenosyl-L-methionine + 2-Methoxy-6-all-trans-polyprenyl-1,4-benzoquinol <=> S-Adenosyl-L-homocysteine + 5-Methoxy-2-methyl-3-(all-trans-polyprenyl)benzene-1,4-diol (R09737, EC 2.1.1.201). Catalysed by demethylmenaquinone methyltransferase / 2-methoxy-6-polyprenyl-1,4-benzoquinol methylase: ubiE.
  Dimethylbenzimidazole => N1-(5-Phospho-alpha-D-ribosyl)-5,6-dimethylbenzimidazole. Nicotinate D-ribonucleotide + Dimethylbenzimidazole <=> Nicotinate + N1-(5-Phospho-alpha-D-ribosyl)-5,6-dimethylbenzimidazole + H+ (R04148, EC 2.4.2.21). Catalysed by nicotinate-nucleotide--dimethylbenzimidazole phosphoribosyltransferase: cobU (CAFEL_07585).
  N1-(5-Phospho-alpha-D-ribosyl)-5,6-dimethylbenzimidazole => alpha-Ribazole. N1-(5-Phospho-alpha-D-ribosyl)-5,6-dimethylbenzimidazole + H2O <=> alpha-Ribazole + Orthophosphate (R04594, EC 3.1.3.73). Catalysed by ribonuclease H / adenosylcobalamin/alpha-ribazole phosphatase: pspA2 (CAFEL_07750).
  D-Fructose 6-phosphate => D-Mannose 6-phosphate. D-Mannose 6-phosphate <=> D-Fructose 6-phosphate (R00772, EC 5.3.1.8). Catalysed by mannose-6-phosphate isomerase: manA (CAFEL_02515).
  D-Mannose 1-phosphate => GDP-mannose. GTP + D-Mannose 1-phosphate <=> Diphosphate + GDP-mannose (R00885, EC 2.7.7.13). Catalysed by mannose-1-phosphate guanylyltransferase: hddC (CAFEL_02485).
  D-Glucose 1-phosphate => UDP-glucose. UTP + D-Glucose 1-phosphate <=> Diphosphate + UDP-glucose (R00289, EC 2.7.7.9). Catalysed by UTP--glucose-1-phosphate uridylyltransferase: gtaB (CAFEL_03370).
  UDP-glucose => UDP-glucuronate. UDP-glucose + H2O + 2 NAD+ <=> UDP-glucuronate + 2 NADH + 2 H+ (R00286, EC 1.1.1.22). Catalysed by UDPglucose 6-dehydrogenase: tuaD (CAFEL_09995).
  Pyridoxine phosphate => Pyridoxal phosphate. Pyridoxine phosphate + Oxygen <=> Hydrogen peroxide + Pyridoxal phosphate (R00278, EC 1.4.3.5). Catalysed by pyridoxamine 5'-phosphate oxidase: pdxH (CAFEL_04110).
  Pimelate => Pimeloyl-CoA. ATP + Pimelate + CoA <=> AMP + Diphosphate + Pimeloyl-CoA (R03209, EC 6.2.1.14). Catalysed by 6-carboxyhexanoate--CoA ligase: bioW (CAFEL_06640).
  Adenylated molybdopterin => Molybdoenzyme molybdenum cofactor. Adenylated molybdopterin + Molybdate <=> Molybdoenzyme molybdenum cofactor + AMP + H2O (R09735, EC 2.10.1.1). Catalysed by molybdopterin molybdotransferase: moeA (CAFEL_03375).
  8-Amino-7-(carboxyamino)nonanoate => Dethiobiotin. 8-Amino-7-(carboxyamino)nonanoate + ATP <=> Dethiobiotin + ADP + Orthophosphate (R12934, EC 6.3.3.3). Catalysed by dethiobiotin synthetase: bioD.
  D-Ribose 5-phosphate + D-Glyceraldehyde 3-phosphate + L-Glutamine => Pyridoxal phosphate. D-Ribose 5-phosphate + D-Glyceraldehyde 3-phosphate + L-Glutamine <=> Pyridoxal phosphate + L-Glutamate + 3 H2O + Orthophosphate (R10089, EC 4.3.3.6). Catalysed by pyridoxal 5'-phosphate synthase pdxS subunit: pdxS (CAFEL_05645).
  Chorismate => 4-Amino-4-deoxychorismate. Chorismate + L-Glutamine <=> 4-Amino-4-deoxychorismate + L-Glutamate (R01716, EC 2.6.1.85). Catalysed by para-aminobenzoate synthetase: pabB (CAFEL_07175).
  4-Amino-4-deoxychorismate => 4-Aminobenzoate. 4-Amino-4-deoxychorismate <=> 4-Aminobenzoate + Pyruvate (R05553, EC 4.1.3.38). Catalysed by 4-amino-4-deoxychorismate lyase: dat (CAFEL_09120).
  Heme => Heme O. Heme + H2O + trans,trans-Farnesyl diphosphate <=> Heme O + Diphosphate (R07411, EC 2.5.1.141). Catalysed by heme o synthase: ctaB (CAFEL_05925).
  Heme O => Heme A. Heme O + H2O + 2 Acceptor <=> Heme A + 2 Reduced acceptor (R07412, EC 1.17.99.9). Catalysed by heme a synthase: ctaA (CAFEL_05915).
  GTP => 7,8-Dihydroneopterin 3'-triphosphate. GTP + H2O <=> 7,8-Dihydroneopterin 3'-triphosphate + Formate (R00424, EC 3.5.4.16). Catalysed by GTP cyclohydrolase IA: folE.
  4-Methyl-5-(2-phosphooxyethyl)thiazole + 4-Amino-5-hydroxymethyl-2-methylpyrimidine diphosphate => Thiamin monophosphate. 4-Amino-5-hydroxymethyl-2-methylpyrimidine diphosphate + 4-Methyl-5-(2-phosphooxyethyl)thiazole <=> Diphosphate + Thiamin monophosphate (R03223, EC 2.5.1.3). Catalysed by thiamine-phosphate pyrophosphorylase: thiE.
  NAD+ => NADP+. ATP + NAD+ <=> ADP + NADP+ (R00104, EC 2.7.1.23). Catalysed by NAD+ kinase: ppnK (CAFEL_05345).
  Dihydrofolate <=> Folate. Dihydrofolate + NAD+ <=> Folate + NADH + H+ (R02235, EC 1.5.1.3). Catalysed by dihydrofolate reductase: folA.
  Folate => Tetrahydrofolate. Tetrahydrofolate + 2 NAD+ <=> Folate + 2 NADH + 2 H+ (R00937, EC 1.5.1.3). Catalysed by dihydrofolate reductase: folA.
  Tetrahydrofolate <=> THF-L-glutamate. ATP + Tetrahydrofolate + L-Glutamate <=> ADP + Orthophosphate + THF-L-glutamate (R00942, EC 6.3.2.17). Catalysed by dihydrofolate synthase / folylpolyglutamate synthase: fgs.
  Folate => Tetrahydrofolate. Tetrahydrofolate + 2 NADP+ <=> Folate + 2 NADPH + 2 H+ (R00940, EC 1.5.1.3). Catalysed by dihydrofolate reductase: folA.
  Dihydrofolate <=> Folate. Dihydrofolate + NADP+ <=> Folate + NADPH + H+ (R02236, EC 1.5.1.3). Catalysed by dihydrofolate reductase: folA.
  4-Amino-5-hydroxymethyl-2-methylpyrimidine => 4-Amino-2-methyl-5-(phosphooxymethyl)pyrimidine. ATP + 4-Amino-5-hydroxymethyl-2-methylpyrimidine <=> ADP + 4-Amino-2-methyl-5-(phosphooxymethyl)pyrimidine (R03471, EC 2.7.1.49). Catalysed by hydroxymethylpyrimidine/phosphomethylpyrimidine kinase: thiD.
  Enzyme N6-(dihydrolipoyl)lysine <=> Enzyme N6-(lipoyl)lysine. Enzyme N6-(dihydrolipoyl)lysine + NAD+ <=> Enzyme N6-(lipoyl)lysine + NADH + H+ (R07618, EC 1.8.1.4). Catalysed by dihydrolipoyl dehydrogenase: lpd (CAFEL_00990).
  Pyridoxal <=> Pyridoxal phosphate. ATP + Pyridoxal <=> ADP + Pyridoxal phosphate (R00174, EC 2.7.1.35). Catalysed by pyridoxine kinase: pdxY (CAFEL_08175).
  L-Methionine => S-Adenosyl-L-methionine. Orthophosphate + Diphosphate + S-Adenosyl-L-methionine <=> ATP + L-Methionine + H2O (R00177, EC 2.5.1.6). Catalysed by S-adenosylmethionine synthetase: metK (CAFEL_06060).
  Nicotinamide => Nicotinate. Nicotinamide + H2O <=> Nicotinate + Ammonia (R01268, EC 3.5.1.19). Catalysed by nicotinamidase/pyrazinamidase: CAFEL_08760.
  Nicotinate => Nicotinate D-ribonucleotide. Nicotinate D-ribonucleotide + Diphosphate + ADP + Orthophosphate <=> Nicotinate + 5-Phospho-alpha-D-ribose 1-diphosphate + ATP + H2O + H+ (R01724, EC 6.3.4.21). Catalysed by nicotinate phosphoribosyltransferase: pncB1 (CAFEL_08845).
  Pyridoxine <=> Pyridoxine phosphate. ATP + Pyridoxine <=> ADP + Pyridoxine phosphate (R01909, EC 2.7.1.35). Catalysed by pyridoxine kinase: pdxY.
  L-Cysteine => [Enzyme]-S-sulfanylcysteine. [Enzyme]-cysteine + L-Cysteine <=> [Enzyme]-S-sulfanylcysteine + L-Alanine (R07460, EC 2.8.1.7). Catalysed by cysteine desulfurase: iscS (CAFEL_04685).
  7,8-Dihydrobiopterin => Tetrahydrobiopterin. Tetrahydrobiopterin + NADP+ <=> 7,8-Dihydrobiopterin + NADPH + H+ (R11765, EC 1.5.1.3). Catalysed by dihydrofolate reductase: folA.
  THF-polyglutamate <=> THF-polyglutamate. ATP + THF-polyglutamate(n) + L-Glutamate <=> ADP + Orthophosphate + THF-polyglutamate(n+1) (R04241, EC 6.3.2.17). Catalysed by dihydrofolate synthase / folylpolyglutamate synthase: fgs.

[Modules complete in this genome]
  Tetrahydrofolate biosynthesis, GTP => THF (M00126)
  Adenine ribonucleotide biosynthesis, IMP => ADP,ATP (M00049)
  C1-unit interconversion, prokaryotes (M00140)
  Coenzyme A biosynthesis, pantothenate => CoA (M00120)
  Biotin biosynthesis, pimeloyl-ACP/CoA => biotin (M00123)
  Biotin biosynthesis, BioW pathway, pimelate => pimeloyl-CoA => biotin (M00577)
  Lipoic acid biosynthesis, plants and bacteria, octanoyl-ACP => dihydrolipoyl-E2/H (M00881)
  Heme biosynthesis, bacteria, glutamyl-tRNA => coproporphyrin III => heme (M00926)
